One subsystem of Path2Models BMID000000141900, a genome-scale metabolic model of Arthrobacter arilaitensis (strain DSM 16368 / CIP 108037 / JCM 13566 / Re117): 13 reactions and 16 genes.
The model assigns no subsystems; reactions are grouped by the KEGG pathway of their KEGG reaction, so a group may be only a fragment of its pathway. Arrows are two-way because the pipeline did not curate directions.

1. R07896, EC 1.3.3.6
   FADH2 + OPC4-trans-2-enoyl-CoA ⇌ OPC4-CoA + FAD  (intracellular)
   Genes: AARI_RS08845 [AARI_16120]

2. R07895, EC 2.3.1.16
   CoA + OPC6-3-ketoacyl-CoA ⇌ acetyl-CoA(4-) + OPC4-CoA  (intracellular)
   Genes: MetaCyc_GI6T_476_MONOMER or MetaCyc_GI6T_1758_MONOMER or MetaCyc_GI6T_2038_MONOMER or MetaCyc_GI6T_2159_MONOMER or MetaCyc_GI6T_2393_MONOMER or MetaCyc_GI6T_2654_MONOMER

3. R07891, EC 2.3.1.16
   CoA + OPC8-3-ketoacyl-CoA ⇌ acetyl-CoA(4-) + OPC6-CoA  (intracellular)
   Genes: MetaCyc_GI6T_476_MONOMER or MetaCyc_GI6T_1758_MONOMER or MetaCyc_GI6T_2038_MONOMER or MetaCyc_GI6T_2159_MONOMER or MetaCyc_GI6T_2393_MONOMER or MetaCyc_GI6T_2654_MONOMER

4. R07892, EC 1.3.3.6
   FADH2 + OPC6-trans-2-enoyl-CoA ⇌ OPC6-CoA + FAD  (intracellular)
   Genes: AARI_RS08845 [AARI_16120]

5. R07899, EC 2.3.1.16
   CoA + OPC4-3-ketoacyl-CoA ⇌ acetyl-CoA(4-) + jasmonoyl-CoA  (intracellular)
   Genes: MetaCyc_GI6T_476_MONOMER or MetaCyc_GI6T_1758_MONOMER or MetaCyc_GI6T_2038_MONOMER or MetaCyc_GI6T_2159_MONOMER or MetaCyc_GI6T_2393_MONOMER or MetaCyc_GI6T_2654_MONOMER

6. R07902, EC 3.1.2.20, 3.2.1.-
   H2O + jasmonoyl-CoA ⇌ H(+) + CoA + (+)-7-iso-jasmonate  (intracellular)
   Genes: MetaCyc_GI6T_2021_MONOMER

7. R07888, EC 1.3.3.6
   FADH2 + OPC8-trans-2-enoyl-CoA ⇌ OPC8-CoA + FAD  (intracellular)
   Genes: AARI_RS08845 [AARI_16120]

8. R07893, EC 4.2.1.17, 4.2.1.74
   H2O + OPC6-trans-2-enoyl-CoA ⇌ OPC6-3-hydroxyacyl-CoA  (intracellular)
   Genes: MetaCyc_GI6T_52_MONOMER or MetaCyc_GI6T_3109_MONOMER or MetaCyc_GI6T_207_MONOMER or MetaCyc_GI6T_1760_MONOMER or MetaCyc_GI6T_2653_MONOMER or MetaCyc_GI6T_2882_MONOMER

9. R07894, EC 1.1.1.211, 1.1.1.35
   H(+) + NADH(2-) + OPC6-3-ketoacyl-CoA ⇌ OPC6-3-hydroxyacyl-CoA + NAD(+)  (intracellular)
   Genes: MetaCyc_GI6T_2160_MONOMER or MetaCyc_GI6T_2652_MONOMER

10. R07898, EC 1.1.1.211, 1.1.1.35
   H(+) + NADH(2-) + OPC4-3-ketoacyl-CoA ⇌ OPC4-3-hydroxyacyl-CoA + NAD(+)  (intracellular)
   Genes: MetaCyc_GI6T_2160_MONOMER or MetaCyc_GI6T_2652_MONOMER

11. R07897, EC 4.2.1.17, 4.2.1.74
   H2O + OPC4-trans-2-enoyl-CoA ⇌ OPC4-3-hydroxyacyl-CoA  (intracellular)
   Genes: MetaCyc_GI6T_52_MONOMER or MetaCyc_GI6T_3109_MONOMER or MetaCyc_GI6T_207_MONOMER or MetaCyc_GI6T_1760_MONOMER or MetaCyc_GI6T_2653_MONOMER or MetaCyc_GI6T_2882_MONOMER

12. R07890, EC 1.1.1.211, 1.1.1.35
   H(+) + NADH(2-) + OPC8-3-ketoacyl-CoA ⇌ OPC8-3-hydroxyacyl-CoA + NAD(+)  (intracellular)
   Genes: MetaCyc_GI6T_2160_MONOMER or MetaCyc_GI6T_2652_MONOMER

13. R07889, EC 4.2.1.17, 4.2.1.74
   H2O + OPC8-trans-2-enoyl-CoA ⇌ OPC8-3-hydroxyacyl-CoA  (intracellular)
   Genes: MetaCyc_GI6T_52_MONOMER or MetaCyc_GI6T_3109_MONOMER or MetaCyc_GI6T_207_MONOMER or MetaCyc_GI6T_1760_MONOMER or MetaCyc_GI6T_2653_MONOMER or MetaCyc_GI6T_2882_MONOMER

Genes: AARI_RS08845, MetaCyc_GI6T_476_MONOMER, MetaCyc_GI6T_1758_MONOMER, MetaCyc_GI6T_2038_MONOMER, MetaCyc_GI6T_2159_MONOMER, MetaCyc_GI6T_2393_MONOMER, MetaCyc_GI6T_2654_MONOMER, MetaCyc_GI6T_2021_MONOMER, MetaCyc_GI6T_52_MONOMER, MetaCyc_GI6T_3109_MONOMER, MetaCyc_GI6T_207_MONOMER, MetaCyc_GI6T_1760_MONOMER, MetaCyc_GI6T_2653_MONOMER, MetaCyc_GI6T_2882_MONOMER, MetaCyc_GI6T_2160_MONOMER, MetaCyc_GI6T_2652_MONOMER

Subsystem: alpha-Linolenic acid metabolism